A KEGG organism pathway
Organism: Pasteurella multocida subsp. multocida 3480 (Prokaryotes > Bacteria > other Gammaproteobacteria > Pasteurella)
The steps and any description are KEGG's general ones. This genome's genes are matched to them by orthology.

Interactions and regulation (reference wiring, genes placed by orthology):
* NT08PM_1113 [qseC] activates NT08PM_1114 [qseB] by phosphorylation.
* NT08PM_0171 [luxS] is linked to R-THMF (relation type not given).
* R-THMF is linked to NT08PM_2192 [lsrR] (relation type not given).
* NT08PM_2192 [lsrR] represses expression of NT08PM_2191 [lsrA], NT08PM_2188 [lsrB], NT08PM_2190 [lsrC], NT08PM_2189 [lsrD], NT08PM_2187 [lsrF], NT08PM_2186 [lsrG], NT08PM_2193 [lsrK] and NT08PM_2192 [lsrR].

Genes:
* NT08PM_0171: S-Ribosylhomocysteinase (LuxS) [K07173; EC 4.4.1.21]
* NT08PM_0351: RNA chaperone Hfq, putative [K03666]
* NT08PM_0715: anthranilate synthase component I, putative [K01657; EC 4.1.3.27]
* NT08PM_0717: anthranilate synthase component II [K01658; EC 4.1.3.27]
* NT08PM_0610: phospho-2-dehydro-3-deoxyheptonate aldolase, putative [K01626; EC 2.5.1.54]
* NT08PM_0737: phospho-2-dehydro-3-deoxyheptonate aldolase [K01626; EC 2.5.1.54]
* NT08PM_1113: sensor protein QseC [K07645; EC 2.7.13.3]
* NT08PM_1114: YgiX [K07666]
* NT08PM_2188: ABC transporter, perplasmic sugar binding protein [K10555]
* NT08PM_2190: ABC sugar transporter, permease subunit [K10556]
* NT08PM_2189: ABC sugar transporter, permease subunit [K10557]
* NT08PM_2191: ABC sugar transporter, fused ATP binding domains [K10558]
* NT08PM_2193: carbohydrate kinase, fggy [K11216; EC 2.7.1.189]
* NT08PM_2192: LsrR DNA-binding protein [K11531]
* NT08PM_2187: fructose-bisphosphate aldolase [K08321; EC 2.3.1.245]
* NT08PM_2186: LsrG protein [K11530; EC 5.3.1.32]
* NT08PM_0326: FAA1 protein [K01897; EC 6.2.1.3]
* NT08PM_0565: long-chain-fatty-acid--CoA ligase [K01897; EC 6.2.1.3]
* NT08PM_0005: catabolite gene activator, putative [K10914]
* NT08PM_0597: GTP cyclohydrolase II [K01497; EC 3.5.4.25]
* NT08PM_0520: riboflavin biosynthesis protein RibD [K11752; EC 3.5.4.26, 1.1.1.193]
* NT08PM_1505: hypothetical protein [K09936]
* NT08PM_1485: OppA [K15580]
* NT08PM_1486: OppB [K15581]
* NT08PM_1487: OppC [K15582]
* NT08PM_1488: OppD [K15583]
* NT08PM_1489: OppF [K10823]
* NT08PM_0596: OppA protein [K02035]
* NT08PM_2301: inner membrane protein OxaA [K03217]
* NT08PM_2099: SecE [K03073]
* NT08PM_1123: protein-export membrane protein SecG [K03075]
* NT08PM_1708: preprotein translocase, SecY subunit [K03076]
* NT08PM_1099: preprotein translocase, YajC subunit [K03210]
* NT08PM_2248: preprotein translocase, SecA subunit [K03070; EC 7.4.2.8]
* NT08PM_1846: FtsY [K03110]
* NT08PM_1746: protein-export chaperone SecB [K03071]
* NT08PM_2284: signal recognition particle protein [K03106; EC 3.6.5.4]

The pathway described above: Quorum sensing - Pasteurella multocida subsp. multocida 3480
KEGG pathway pul02024
Class: Cellular Processes > Cellular community - prokaryotes
